One subsystem of AGORA2 Salmonella enterica subsp enterica serovar Stanley str 06 0538, a genome-scale metabolic model of Salmonella enterica subsp enterica serovar Stanley str 06 0538, version 2.01: 8 reactions and 20 genes.

1. N-acetylglutamate synthase, EC 2.3.1.1
   Acetyl-CoA + L-glutamate → N-acetyl-L-glutamate(2-) + Coenzyme A + proton  (cytosol)
   Genes: 1328332.3.3403_1.peg
   MetaNetX MNXR30582

2. Acetylornithine deacetylase, reversible, EC 3.5.1.14, 3.5.1.16
   N(2)-acetyl-L-ornithine + Water ⇌ Acetate + Ornithine  (cytosol)
   Genes: 1328332.3.1265_10.peg or 1328332.3.1457.peg or 1328332.3.3620_14.peg
   MetaNetX MNXR30607

3. Glycine Amidinotransferase, Cytosolic, EC 2.1.4.1
   L-arginine + Glycine ⇌ guanidinoacetic acid + Ornithine  (cytosol)
   Genes: L096_RS0119635 or WP_000130175.1 or L096_RS0122665 or L096_RS0106995
   MetaNetX MNXR100312

4. ornithine carbamoyltransferase, EC 2.1.3.3
   Carbamoyl phosphate + Ornithine ⇌ L-citrulline + proton + hydrogenphosphate  (cytosol)
   Genes: 1328332.3.4432_21.peg or 1328332.3.4438_21.peg
   MetaNetX MNXR51003

5. Ornithine Decarboxylase, EC 4.1.1.17
   proton + Ornithine → Carbon dioxide + Putrescine  (cytosol)
   Genes: (WP_001292402.1 or L096_RS0104620 or WP_023203803.1 or L096_RS0116210) or (WP_000056597.1 or WP_023203883.1 or L096_RS0116725 or L096_RS0119060)
   Rhea 22967; KEGG R00670; MetaNetX MNXR102209

6. Spermidine Synthase, EC 2.5.1.16
   S-Adenosylmethioninamine + Putrescine → 5-Methylthioadenosine + proton + Spermidine  (cytosol)
   Genes: L096_RS0103935
   KEGG R01920; MetaNetX MNXR95860

7. N-acetyl-g-glutamyl-phosphate reductase, EC 1.2.1.38
   2-acetamido-5-oxopentanoate + Nicotinamide adenine dinucleotide phosphate + hydrogenphosphate ⇌ N-acetyl-L-gamma-glutamyl phosphate(3-) + proton + Nicotinamide adenine dinucleotide phosphate - reduced  (cytosol)
   Genes: 1328332.3.1426.peg
   MetaNetX MNXR571

8. L-Glutamate 5-Semialdehyde Dehydratase (Spontaneous)
   L-Glutamate 5-semialdehyde → 1-Pyrroline-5-carboxylate + Water + proton  (cytosol)
   Rhea 28237; KEGG R03314; MetaNetX MNXR99897

Genes: 1328332.3.3403_1.peg, 1328332.3.1265_10.peg, 1328332.3.1457.peg, 1328332.3.3620_14.peg, 1328332.3.1426.peg, L096_RS0119635, WP_000130175.1, L096_RS0122665, L096_RS0106995, 1328332.3.4432_21.peg, 1328332.3.4438_21.peg, WP_001292402.1, L096_RS0104620, WP_023203803.1, L096_RS0116210, WP_000056597.1, WP_023203883.1, L096_RS0116725, L096_RS0119060, L096_RS0103935

Subsystem: Urea cycle